One subsystem of AGORA2 Sarcina nov ERR171266, a genome-scale metabolic model of Sarcina nov ERR171266, version 2.01: 4 reactions and 5 genes.

- Adenine + 5-Phospho-alpha-D-ribose 1-diphosphate => AMP + Diphosphate in the cytosol. Adenine Phosphoribosyltransferase (EC 2.4.2.7, 2.4.2.8), encoded by ERR171266.contigs.RAST.CDS.2887.
- Guanine + 5-Phospho-alpha-D-ribose 1-diphosphate => GMP + Diphosphate in the cytosol. Guanine Phosphoribosyltransferase (EC 2.4.2.22, 2.4.2.7, 2.4.2.8), encoded by ERR171266.contigs.RAST.CDS.2218 or ERR171266.contigs.RAST.CDS.1716.
- Hypoxanthine + 5-Phospho-alpha-D-ribose 1-diphosphate => IMP + Diphosphate in the cytosol. Hypoxanthine Phosphoribosyltransferase (Hypoxanthine) (EC 2.4.2.8), encoded by ERR171266.contigs.RAST.CDS.1716 or ERR171266.contigs.RAST.CDS.2218.
- 5-Phospho-alpha-D-ribose 1-diphosphate + uracil => Diphosphate + UMP in the cytosol. uracil phosphoribosyltransferase (EC 2.4.2.9), encoded by (ERR171266.contigs.RAST.CDS.957 or ERR171266.contigs.RAST.CDS.3521) and ERR171266.contigs.RAST.CDS.3521.

Genes: ERR171266.contigs.RAST.CDS.2887, ERR171266.contigs.RAST.CDS.2218, ERR171266.contigs.RAST.CDS.1716, ERR171266.contigs.RAST.CDS.957, ERR171266.contigs.RAST.CDS.3521

Subsystem: Nucleotide salvage pathway